UTP and CTP de novo biosynthesis in an organism or community that the file does not name
Subsystem of miBC2022_Adlercreutzia_agrestimuris_DSM109821-draft (thh32/MiMiC2), a genome-scale metabolic model of an organism or community that the file does not name. It holds 5 reactions and 3 genes.

1. ATP:UMP phosphotransferase (rxn00119_c0), EC 2.7.4.22, 2.7.4.14, 2.7.4.5
   H+ + ATP + UMP <-> ADP + UDP  (cytosol)
   Genes: NODE_1_length_816679_cov_539.332728_301424_300726

2. ATP:CMP phosphotransferase (rxn00364_c0), EC 2.7.4.22, 2.7.4.14, 2.7.4.5
   H+ + ATP + CMP -> ADP + CDP  (cytosol)
   Genes: NODE_1_length_816679_cov_539.332728_301424_300726 or NODE_5_length_122310_cov_510.707076_78460_77174

3. UTP:ammonia ligase(ADP-forming) (rxn00410_c0), EC 6.3.4.2
   ATP + NH3 + UTP -> 2 H+ + ADP + Phosphate + CTP  (cytosol)
   Genes: NODE_4_length_266613_cov_517.360375_213989_215620

4. UTP:L-glutamine amido-ligase (ADP-forming) (rxn00412_c0), EC 6.3.4.2
   H2O + ATP + L-Glutamine + UTP -> 2 H+ + ADP + Phosphate + L-Glutamate + CTP  (cytosol)
   Genes: NODE_4_length_266613_cov_517.360375_213989_215620

5. ATP:dCMP phosphotransferase (rxn01219_c0), EC 2.7.4.22, 2.7.4.14, 2.7.4.5
   H+ + ATP + dCMP <-> ADP + dCDP  (cytosol)
   Genes: NODE_1_length_816679_cov_539.332728_301424_300726 or NODE_5_length_122310_cov_510.707076_78460_77174

Genes: NODE_1_length_816679_cov_539.332728_301424_300726, NODE_5_length_122310_cov_510.707076_78460_77174, NODE_4_length_266613_cov_517.360375_213989_215620